Reactions with no subsystem in Streptococcus mitis
Subsystem of 28037.0 (lanl/friendlyNets), a genome-scale metabolic model of Streptococcus mitis. It holds 168 reactions and 170 genes.

1. palmitoyl-lipoteichoic acid synthesis (n=24), linked, glucose substituted, EC 2.4.1.52
   24 UDP-glucose + Palmitoyllipoteichoic acid (n=24), linked, unsubstituted <-> 24 UDP + Palmitoyllipoteichoic acid (n=24), linked, glucose substituted  (cytosol)
   Genes: WP_061088347.1

2. DNA replication
   -> DNA replication  (cytosol)
   Genes: WP_061087548.1 or WP_061087852.1 or (WP_061087909.1 and WP_061087391.1 and WP_000609606.1 and WP_061088095.1 and (WP_061088559.1 or WP_061087685.1) and WP_061087586.1 and WP_061087800.1 and WP_049535169.1 and WP_061088334.1 and WP_061088172.1 and WP_061088093.1 and WP_061087585.1 and WP_061087392.1 and WP_061087918.1 and WP_061087815.1 and WP_061087858.1) or WP_061087841.1

3. biomass
   0.00719528 Siroheme + 0.00309563 glycerol teichoic acid (n=45), linked, unsubstituted + 0.0251172 Phosphatidylglycerol dioctadecanoyl + 0.00719528 Sulfate + 0.0251172 phosphatidylethanolamine dioctadecanoyl + 0.0251172 Stearoylcardiolipin (B. subtilis) + 0.00309563 Stearoyllipoteichoic acid (n=24), linked, N-acetyl-D-glucosamine + 0.00309563 glycerol teichoic acid (n=45), linked, D-ala substituted + 0.00309563 tcam + 0.00719528 Ca2+ + 0.00309563 glycerol teichoic acid (n=45), linked, glucose substituted + 0.00719528 2-Demethylmenaquinone 8 + 0.0116907 dGTP + 0.00719528 S-Adenosyl-L-methionine + 0.409331 Glycine + 0.176189 L-Phenylalanine + RNA transcription + Protein biosynthesis + 0.161028 L-Proline + 0.00719528 Calomide + 0.00719528 Mn2+ + 0.00719528 Tetrahydrofolate + 0.00719528 FAD + 0.0544956 L-Tryptophan + 0.0151845 TTP + 0.0424026 GTP + 0.11104 L-Tyrosine + 0.186842 L-Threonine + 0.00309563 Stearoyllipoteichoic acid (n=24), linked, unsubstituted + 0.267561 L-Alanine + 0.0261242 CTP + 0.00309563 Stearoyllipoteichoic acid (n=24), linked, glucose substituted + 0.261005 L-Glutamine + 41.2914 ATP + 0.00719528 NADP + 0.056954 L-Cysteine + 0.00719528 Fe2+ + 0.00719528 BIOT + 0.193398 L-Arginine + 0.00719528 Heme + 0.00719528 Putrescine + 0.34746 L-Leucine + 0.00719528 UDP-N-acetylglucosamine + 0.00719528 CoA + 0.00719528 ACP + 0.00719528 Spermidine + 0.148326 L-Aspartate + 0.00719528 TPP + 0.00719528 Mg + 0.00309563 Bactoprenyl diphosphate + 0.00719528 NAD + DNA replication + 0.261005 L-Glutamate + 0.00309563 Peptidoglycan polymer (n subunits) + 0.0151845 dATP + 0.00719528 FMN + 0.00719528 K+ + 0.216753 L-Serine + 0.00719528 GSH + 0.00719528 Zn2+ + 0.00719528 Menaquinone 8 + 0.307716 L-Valine + 0.148326 L-Asparagine + 41.257 H+ + 0.00309563 Stearoyllipoteichoic acid (n=24), linked, D-alanine substituted + 0.0819482 L-Histidine + 0.113498 L-Methionine + 0.00719528 Cl- + 0.0116907 dCTP + 0.00719528 Riboflavin + 0.270429 L-Isoleucine + 0.0282247 UTP + 0.00719528 5-Methyltetrahydrofolate + 0.00719528 fe3 + 0.323695 L-Lysine + 0.00719528 10-Formyltetrahydrofolate + 0.00719528 Ubiquinone-8 + 0.00719528 Co2+ + 0.00719528 Cu2+ + 0.00719528 Pyridoxal phosphate -> 0.00719528 Cobinamide + 0.00719528 Dimethylbenzimidazole + Biomass + 41.2498 Phosphate + 0.00719528 apo-ACP + 41.257 ADP + 0.0123825 Peptidoglycan polymer (n-1 subunits) + 45.354 H2O + 0.184897 PPi  (cytosol)

4. Peptidoglycan subunit synthesis
   Peptidoglycan polymer (n-1 subunits) + Undecaprenyl-diphospho-N-acetylmuramoyl--N-acetylglucosamine-L-ala-D-glu-meso-2-6-diaminopimeloyl-D-ala-D-ala <-> Bactoprenyl diphosphate + Peptidoglycan polymer (n subunits)  (cytosol)
   Genes: WP_061087508.1 or WP_061088395.1 or WP_061087540.1

5. Teichoic acid (glucose substituted) export, EC 3.6.3.40
   Prenol-45n teichoic acid-glucose substituted + Peptidoglycan polymer (n-1 subunits) -> H+ + Undecaprenylphosphate + glycerol teichoic acid (n=45), linked, glucose substituted  (cytosol)

6. Teichoic acid (unsubstituted) export, EC 3.6.3.40
   Prenol-45n teichoic acid + Peptidoglycan polymer (n-1 subunits) -> H+ + Undecaprenylphosphate + glycerol teichoic acid (n=45), linked, unsubstituted  (cytosol)

7. Teichoic acid (D-alanine substituted) export, EC 3.6.3.40
   Prenol-45n teichoic acid-alanine substituted + Peptidoglycan polymer (n-1 subunits) -> H+ + Undecaprenylphosphate + glycerol teichoic acid (n=45), linked, D-ala substituted  (cytosol)

8. aminopeptidase, EC 3.4.13.18
   gly-asp-L + H2O <-> Glycine + L-Aspartate  (cytosol)
   Genes: WP_000631543.1 or WP_061088491.1

9. Gly-Phe aminopeptidase, EC 3.4.11.2
   Gly-Phe + H2O <-> L-Phenylalanine + Glycine  (cytosol)
   Genes: WP_000631543.1 or WP_061088491.1

10. aminopeptidase, EC 3.4.13.18
   L-alanylglycine + H2O <-> L-Alanine + Glycine  (cytosol)
   Genes: WP_000631543.1 or WP_061088491.1

11. Gly-Try aminopeptidase, EC 3.4.11.2
   Gly-Tyr + H2O <-> L-Tyrosine + Glycine  (cytosol)
   Genes: WP_000631543.1 or WP_061088491.1

12. aminopeptidase, EC 3.4.13.18
   Gly-Gln + H2O <-> Glycine + L-Glutamine  (cytosol)
   Genes: WP_000631543.1 or WP_061088491.1

13. Gly-Cys aminopeptidase, EC 3.4.11.2
   Gly-Cys + H2O <-> Glycine + L-Cysteine  (cytosol)
   Genes: WP_000631543.1 or WP_061088491.1

14. methionyl aminopeptidase
   gly-glu-L + H2O <-> L-Glutamate + Glycine  (cytosol)
   Genes: WP_000631543.1 or WP_061088491.1

15. 10-Formyltetrahydrofolate:L-glutamate ligase (ADP-forming), EC 6.3.2.12, 6.3.2.17
   10-Formyltetrahydrofolate + ATP + L-Glutamate -> 10-Formyl-THF-L-glutamate + ADP + Phosphate + H+  (cytosol)
   Genes: (WP_061088488.1 or WP_000658436.1) and (WP_061088488.1 or WP_000658436.1)

16. methionyl aminopeptidase
   ala-L-glu-L + H2O <-> L-Glutamate + L-Alanine  (cytosol)
   Genes: WP_000631543.1 or WP_061088491.1

17. methionyl aminopeptidase
   ala-L-Thr-L + H2O <-> L-Threonine + L-Alanine  (cytosol)
   Genes: WP_000631543.1 or WP_061088491.1

18. aminopeptidase, EC 3.4.13.18
   Ala-Gln + H2O <-> L-Alanine + L-Glutamine  (cytosol)
   Genes: WP_000631543.1 or WP_061088491.1

19. aminopeptidase, EC 3.4.13.18
   ala-L-asp-L + H2O <-> L-Alanine + L-Aspartate  (cytosol)
   Genes: WP_000631543.1 or WP_061088491.1

20. aminopeptidase, EC 3.4.13.18
   Ala-His + H2O <-> L-Histidine + L-Alanine  (cytosol)
   Genes: WP_000631543.1 or WP_061088491.1

21. methionyl aminopeptidase
   met-L-ala-L + H2O + H+ <-> L-Alanine + L-Methionine  (cytosol)
   Genes: WP_000631543.1 or WP_061088491.1

22. L-methionine:thioredoxin-disulfide S-oxidoreductase [L-methionine (R)-S-oxide-forming], EC 1.8.4.14
   H2O + L-Methionine + trdox <-> L-Methionine (R)-S-oxide + trdrd  (cytosol)
   Genes: WP_061087857.1

23. O3-acetyl-L-serine:thiosulfate 2-amino-2-carboxyethyltransferase (reducing, L-cysteine-forming), EC 2.5.1.47, 2.5.1.49
   H2S2O3 + O-Acetyl-L-serine + trdrd -> Acetate + Sulfite + H+ + L-Cysteine + trdox  (cytosol)
   Genes: WP_061088575.1

24. O-Succinyl-L-homoserine succinate-lyase (adding cysteine), EC 2.5.1.48
   Cystathionine + Succinate + H+ <-> L-Cysteine + O-Succinyl-L-homoserine  (cytosol)
   Genes: WP_049531626.1

25. peptide-methionine:thioredoxin-disulfide S-oxidoreductase, EC 1.8.4.12
   Peptide-L-methionine + H2O + trdox <-> Peptide-L-methionine (R)-S-oxide + trdrd  (cytosol)
   Genes: WP_061088242.1 or WP_061088181.1

26. aminopeptidase, EC 3.4.13.18
   Gly-Met + H2O <-> Glycine + L-Methionine  (cytosol)
   Genes: WP_000631543.1 or WP_061088491.1

27. Gly-Leu aminopeptidase, EC 3.4.11.2
   Gly-Leu + H2O <-> Glycine + L-Leucine  (cytosol)
   Genes: WP_000631543.1 or WP_061088491.1

28. methionyl aminopeptidase
   gly-asn-L + H2O <-> Glycine + L-Asparagine  (cytosol)
   Genes: WP_000631543.1 or WP_061088491.1

29. 12-methyl-3-hydroxy-tetra-decanoyl-ACP hydro-lyase, EC 4.2.1.0
   12-methyl-3-hydroxy-tetra-decanoyl-ACP <-> 12-methyl-trans-tetra-dec-2-enoyl-ACP + H2O  (cytosol)
   Genes: WP_000565515.1

30. Lactose galactohydrolase, EC 3.2.1.108, 3.2.1.23
   LACT + H2O <-> D-Glucose + Galactose  (cytosol)
   Genes: WP_061087759.1 or WP_061087469.1 or WP_061088270.1

31. Amylomaltase (maltohexaose), EC 2.4.1.25
   Maltose + Maltohexaose <-> D-Glucose + Maltoheptaose  (cytosol)
   Genes: WP_061087505.1

32. Maltodextrin phosphorylase (maltoheptaose)
   Maltoheptaose + Phosphate <-> Glucose-1-phosphate + Maltohexaose  (cytosol)
   Genes: WP_061087506.1

33. Maltodextrin phosphorylase (maltopentaose)
   Maltopentaose + Phosphate <-> Glucose-1-phosphate + Maltotetraose  (cytosol)
   Genes: WP_061087506.1

34. 1,4-alpha-glucan-branching enzyme
   Phosphate + Glycogen <-> Glucose-1-phosphate + glycogen(n-1)  (cytosol)
   Genes: WP_061087506.1

35. Maltodextrin phosphorylase (maltohexaose)
   Phosphate + Maltohexaose <-> Glucose-1-phosphate + Maltopentaose  (cytosol)
   Genes: WP_061087506.1

36. glycogen synthase (ADPGlc), EC 2.4.1.21
   glycogen(n-1) + ADPglucose <-> Glycogen + ADP  (cytosol)
   Genes: WP_061088044.1

37. Methyltransferase, EC 2.1.1.-
   S-Adenosyl-L-methionine + Tetrahydropteroyltri-L-glutamate -> S-Adenosyl-homocysteine + 5-Methyltetrahydropteroyltri-L-glutamate + H+  (cytosol)
   Genes: WP_061088319.1

38. diacylglycerol kinase (n-C14:1), EC 2.7.1.107
   1,2-Diacyl-sn-glycerol ditetradec-7-enoyl + ATP -> 1,2-ditetradec-7-enoyl-sn-glycerol 3-phosphate + ADP  (cytosol)
   Genes: KK076_RS05625 [WP_000378166.1]

39. CDP-diacylglycerol synthetase (n-C14:1), EC 2.7.7.41
   CTP + 1,2-ditetradec-7-enoyl-sn-glycerol 3-phosphate -> CDP-1,2-ditetradec-7-enoylglycerol + PPi + H+  (cytosol)
   Genes: WP_061088470.1

40. Phosphatidylglycerol synthase (n-C14:1), EC 2.7.8.5
   Glycerol-3-phosphate + CDP-1,2-ditetradec-7-enoylglycerol <-> Phosphatidylglycerophosphate ditetradec-7-enoyl + CMP  (cytosol)
   Genes: WP_020900979.1

41. anteisoheptadecanoyl-Diacylglycerol kinase, EC 2.7.1.107
   1,2-Dianteisoheptadecanoyl-sn-glycerol + ATP <-> 1,2-dianteisoheptadecanoyl-sn-glycerol 3-phosphate + ADP  (cytosol)
   Genes: KK076_RS05625 [WP_000378166.1]

42. anteisoheptadecanoyl-phosphatidate cytidylyltransferase, EC 2.7.7.41
   CTP + 1,2-dianteisoheptadecanoyl-sn-glycerol 3-phosphate -> CDP-1,2-dianteisoheptadecanoylglycerol + PPi + H+  (cytosol)
   Genes: WP_061088470.1

43. anteisoheptadecanoyl-CDPdiacylglycerol:sn-glycerol-3-phosphate 3-phosphatidyltransferase, EC 2.7.8.5
   Glycerol-3-phosphate + CDP-1,2-dianteisoheptadecanoylglycerol <-> Dianteisoheptadecanoylphosphatidylglycerophosphate + CMP  (cytosol)
   Genes: WP_020900979.1

44. stearyl-ACP:[acyl-carrier-protein] transferase, EC 2.3.1.3
   Octodecanoyl-ACP + CoA + H+ <-> strcoa + ACP  (cytosol)
   Genes: WP_061087774.1

45. acyl-[acyl-carrier-protein] synthetase  (n-C16:1), EC 6.2.1.20
   hexadecenoate + ATP + ACP -> Hexadecenoyl-ACP + PPi + AMP + 2 H+  (cytosol)
   Genes: WP_000136444.1 or KK076_RS07830 [WP_000257838.1]

46. laurate-[acyl-carrier-protein] ligase, EC 6.2.1.20
   ATP + ddca + ACP -> PPi + AMP + H+ + Dodecanoyl-ACP  (cytosol)
   Genes: WP_000136444.1 or KK076_RS07830 [WP_000257838.1]

47. glycerol-3-phosphate acyltransferase (C12:0), EC 2.3.1.15
   Glycerol-3-phosphate + Dodecanoyl-ACP -> 1-dodecanoyl-sn-glycerol 3-phosphate + ACP  (cytosol)
   Genes: WP_000136444.1 or KK076_RS07830 [WP_000257838.1]

48. acyl-[acyl-carrier-protein] synthetase  (n-C14:1), EC 6.2.1.20
   tetradecenoate + ATP + ACP -> PPi + AMP + 2 H+ + Tetradecenoyl-ACP  (cytosol)
   Genes: WP_000136444.1 or KK076_RS07830 [WP_000257838.1]

49. glycerol-3-phosphate acyltransferase (C14:1), EC 2.3.1.15
   Tetradecenoyl-ACP + 2 H+ + Glycerol-3-phosphate -> 1-tetradec-7-enoyl-sn-glycerol 3-phosphate + ACP  (cytosol)
   Genes: WP_000136444.1 or KK076_RS07830 [WP_000257838.1]

50. Glycerophosphodiester phosphodiesterase (Glycerophosphoglycerol), EC 3.1.4.46
   Glycerophosphoglycerol + H2O -> Glycerol + H+ + Glycerol-3-phosphate  (cytosol)
   Genes: WP_061087853.1

51. isopentadecanoyl-CDPdiacylglycerol:sn-glycerol-3-phosphate 3-phosphatidyltransferase, EC 2.7.8.5
   Glycerol-3-phosphate + CDP-1,2-diisopentadecanoylglycerol <-> Diisopentadecanoylphosphatidylglycerophosphate + CMP  (cytosol)
   Genes: WP_020900979.1

52. anteisopentadecanoyl-CDPdiacylglycerol:sn-glycerol-3-phosphate 3-phosphatidyltransferase, EC 2.7.8.5
   CDP-1,2-dianteisopentadecanoylglycerol + Glycerol-3-phosphate <-> Dianteisopentadecanoylphosphatidylglycerophosphate + CMP  (cytosol)
   Genes: WP_020900979.1

53. Phosphatidylglycerol synthase (n-C16:0), EC 2.7.8.5
   CDP-1,2-dihexadecanoylglycerol + Glycerol-3-phosphate <-> Phosphatidylglycerophosphate dihexadecanoyl + CMP  (cytosol)
   Genes: WP_020900979.1

54. Phosphatidylglycerol synthase (n-C18:1), EC 2.7.8.5
   CDP-1,2-dioctadec-11-enoylglycerol + Glycerol-3-phosphate <-> Phosphatidylglycerophosphate dioctadec-11-enoyl + CMP  (cytosol)
   Genes: WP_020900979.1

55. isohexadecanoyl-CDPdiacylglycerol:sn-glycerol-3-phosphate 3-phosphatidyltransferase, EC 2.7.8.5
   Glycerol-3-phosphate + CDP-1,2-diisohexadecanoylglycerol <-> Diisohexadecanoylphosphatidylglycerophosphate + CMP  (cytosol)
   Genes: WP_020900979.1

56. Phosphatidylglycerol synthase (n-C18:0), EC 2.7.8.5
   Glycerol-3-phosphate + CDP-1,2-dioctadecanoylglycerol <-> Phosphatidylglycerophosphate dioctadecanoyl + CMP  (cytosol)
   Genes: WP_020900979.1

57. phosphatidylglycerol phosphate phosphatase (n-C18:0), EC 3.1.3.27
   H2O + Phosphatidylglycerophosphate dioctadecanoyl -> Phosphate + H+ + Phosphatidylglycerol dioctadecanoyl  (cytosol)

58. stearoyl-cardiolipin synthase
   2 Phosphatidylglycerol dioctadecanoyl -> Glycerol + Stearoylcardiolipin (B. subtilis)  (cytosol)

59. Glycerophosphodiester phosphodiesterase (Glycerophosphoserine), EC 3.1.4.46
   Glycerophosphoserine + H2O <-> L-Serine + H+ + Glycerol-3-phosphate  (cytosol)
   Genes: WP_061087853.1

60. Phosphatidylserine syntase (n-C18:0), EC 2.7.8.8
   L-Serine + CDP-1,2-dioctadecanoylglycerol -> CMP + 2 H+ + phosphatidylserine dioctadecanoyl  (cytosol)

61. Phosphatidylserine decarboxylase (n-C18:0), EC 4.1.1.65
   phosphatidylserine dioctadecanoyl + 2 H+ -> CO2 + phosphatidylethanolamine dioctadecanoyl  (cytosol)

62. Phosphatidylglycerol synthase (n-C14:0), EC 2.7.8.5
   CDP-1,2-ditetradecanoylglycerol + Glycerol-3-phosphate <-> Phosphatidylglycerophosphate ditetradecanoyl + CMP  (cytosol)
   Genes: WP_020900979.1

63. isoheptadecanoyl-CDPdiacylglycerol:sn-glycerol-3-phosphate 3-phosphatidyltransferase, EC 2.7.8.5
   CDP-1,2-diisoheptadecanoylglycerol + Glycerol-3-phosphate <-> Diisoheptadecanoylphosphatidylglycerophosphate + CMP  (cytosol)
   Genes: WP_020900979.1

64. glycerol-3-phosphate acyltransferase (C16:0), EC 2.3.1.15
   Palmitoyl-ACP + 2 H+ + Glycerol-3-phosphate -> 1-hexadecanoyl-sn-glycerol 3-phosphate + ACP  (cytosol)
   Genes: WP_000136444.1 or KK076_RS07830 [WP_000257838.1]

65. isotetradecanoyl-CDPdiacylglycerol:sn-glycerol-3-phosphate 3-phosphatidyltransferase, EC 2.7.8.5
   Glycerol-3-phosphate + CDP-1,2-diisotetradecanoylglycerol <-> Diisotetradecanoylphosphatidylglycerophosphate + CMP  (cytosol)
   Genes: WP_020900979.1

66. Phosphatidylglycerol synthase (n-C12:0), EC 2.7.8.5
   Glycerol-3-phosphate + CDP-1,2-didodecanoylglycerol <-> Phosphatidylglycerophosphate didodecanoyl + CMP  (cytosol)
   Genes: WP_020900979.1

67. Phosphatidylglycerol synthase (n-C16:1), EC 2.7.8.5
   Glycerol-3-phosphate + CDP-1,2-dihexadec-9-enoylglycerol <-> Phosphatidylglycerophosphate dihexadec-9-enoyl + CMP  (cytosol)
   Genes: WP_020900979.1

68. 7-methyl-3-hydroxy-octanoyl-ACP hydro-lyase, EC 4.2.1.0
   7-methyl-3-hydroxy-octanoyl-ACP <-> 7-methyl-trans-oct-2-enoyl-ACP + H2O  (cytosol)
   Genes: WP_000565515.1

69. NAD kinase (dTTP), EC 2.7.1.23
   TTP + NAD -> dTDP + NADP + H+  (cytosol)
   Genes: WP_020900940.1

70. methionyl aminopeptidase
   gly-pro-L + H2O -> L-Proline + Glycine  (cytosol)
   Genes: WP_000631543.1 or WP_061088491.1

71. lactate oxidation, EC 1.1.2.3
   L-Lactate + Ubiquinone-8 -> Ubiquinol-8 + Pyruvate  (cytosol)
   Genes: WP_049539154.1

72. UTP:pyruvate 2-O-phosphotransferase, EC 2.7.1.40
   UTP + Pyruvate -> UDP + Phosphoenolpyruvate + H+  (cytosol)
   Genes: WP_061088094.1

73. CTP:pyruvate 2-O-phosphotransferase, EC 2.7.1.40
   Pyruvate + CTP -> Phosphoenolpyruvate + H+ + CDP  (cytosol)
   Genes: WP_061088094.1

74. isopentadecanoyl-Diacylglycerol kinase, EC 2.7.1.107
   1,2-Diisopentadecanoyl-sn-glycerol + ATP <-> 1,2-diisopentadecanoyl-sn-glycerol 3-phosphate + ADP  (cytosol)
   Genes: KK076_RS05625 [WP_000378166.1]

75. isopentadecanoyl-phosphatidate cytidylyltransferase, EC 2.7.7.41
   CTP + 1,2-diisopentadecanoyl-sn-glycerol 3-phosphate -> PPi + H+ + CDP-1,2-diisopentadecanoylglycerol  (cytosol)
   Genes: WP_061088470.1

76. diacylglycerol kinase (n-C18:1), EC 2.7.1.107
   1,2-Diacyl-sn-glycerol dioctadec-11-enoyl + ATP <-> 1,2-dioctadec-11-enoyl-sn-glycerol 3-phosphate + ADP  (cytosol)
   Genes: KK076_RS05625 [WP_000378166.1]

77. CDP-diacylglycerol synthetase (n-C18:1), EC 2.7.7.41
   CTP + 1,2-dioctadec-11-enoyl-sn-glycerol 3-phosphate -> PPi + H+ + CDP-1,2-dioctadec-11-enoylglycerol  (cytosol)
   Genes: WP_061088470.1

78. diacylglycerol kinase (n-C16:0), EC 2.7.1.107
   1,2-Diacyl-sn-glycerol dihexadecanoyl + ATP -> 1,2-dihexadecanoyl-sn-glycerol 3-phosphate + ADP  (cytosol)
   Genes: KK076_RS05625 [WP_000378166.1]

79. CDP-diacylglycerol synthetase (n-C16:0), EC 2.7.7.41
   CTP + 1,2-dihexadecanoyl-sn-glycerol 3-phosphate -> PPi + H+ + CDP-1,2-dihexadecanoylglycerol  (cytosol)
   Genes: WP_061088470.1

80. Undecaprenyl-diphospho-N-acetylmuramoyl-(N-acetylglucosamine)-, EC 6.3.1.2
   Undecaprenyl-diphospho-N-acetylmuramoyl-(N-acetylglucosamine)-L-alanyl-D-glutamyl-L-lysyl-D-alanyl-D-alanine + ATP + NH3 -> Undecaprenyl-diphospho-N-acetylmuramoyl-(N-acetylglucosamine)-L-alanyl-D-glutaminyl-L-lysyl-D-alanyl-D-alanine + ADP + Phosphate + H+  (cytosol)
   Genes: WP_001122886.1

81. guanylate kinase (GMP:dATP)
   H+ + dATP + GMP <-> GDP + dADP  (cytosol)
   Genes: gmk [WP_000775041.1]

82. 6-methyl-3-hydroxy-octanoyl-ACP hydro-lyase, EC 4.2.1.0
   6-methyl-3-hydroxy-octanoyl-ACP <-> 6-methyl-trans-oct-2-enoyl-ACP + H2O  (cytosol)
   Genes: WP_000565515.1

83. RNA transcription
   -> RNA transcription  (cytosol)
   Genes: (WP_061088462.1 or WP_061088461.1) and WP_000739245.1 and WP_000661480.1 and WP_000201903.1 and WP_049539287.1 and KK076_RS08445 [WP_000568988.1] and (WP_061088462.1 or WP_061088461.1) and WP_061087610.1 and WP_049539286.1

84. murein D,D-carboxypeptidase (murein5p4p) (periplasm), EC 3.4.16.4
   two linked disacharide pentapeptide and tetrapeptide murein units (uncrosslinked, middle of chain) + H2O <-> D-Alanine + two linked disacharide tetrapeptide murein units (uncrosslinked, middle of chain)  (cytosol)
   Genes: WP_050260360.1 or WP_061087805.1

85. myristoyl-lipoteichoic acid synthesis (n=24), unlinked, D-alanine substituted
   24 D-Alanine + Myristoyllipoteichoic acid (n=24), linked, unsubstituted + 24 ATP -> Myristoyllipoteichoic acid (n=24), linked, D-alanine substituted + 24 PPi + 24 AMP + 50 H+  (cytosol)
   Genes: WP_061088544.1

86. isopentadecanoyl-lipoteichoic acid synthesis (n=24), unlinked, D-alanine substituted
   Isopentadecanoyllipoteichoic acid (n=24), linked, unsubstituted + 24 ATP + 24 D-Alanine -> Isopentadecanoyllipoteichoic acid (n=24), linked, D-alanine substituted + 24 PPi + 24 AMP + 48 H+  (cytosol)
   Genes: WP_061088544.1

87. isotetradecanoyl-lipoteichoic acid synthesis (n=24), unlinked, D-alanine substituted
   Isotetradecanoyllipoteichoic acid (n=24), linked, unsubstituted + 24 ATP + 24 D-Alanine -> Isotetradecanoyllipoteichoic acid (n=24), linked, D-alanine substituted + 24 PPi + 24 AMP + 48 H+  (cytosol)
   Genes: WP_061088544.1

88. UDP-N-acetylmuramoyl-L-alanyl-D-gamma-glutamyl-meso-2,6-diaminopimelate-D-alanine L,D-carboxypeptidase
   UDP-N-acetylmuramoyl-L-alanyl-D-gamma-glutamyl-meso-2,6-diaminopimelate-D-alanine + H2O <-> UDP-N-acetylmuramoyl-L-alanyl-D-gamma-glutamyl-meso-2-6-diaminopimelate + D-Alanine  (cytosol)
   Genes: WP_061088494.1

89. palmitoyl-lipoteichoic acid synthesis (n=24), unlinked, D-alanine substituted
   24 ATP + 24 D-Alanine + Palmitoyllipoteichoic acid (n=24), linked, unsubstituted -> Palmitoyllipoteichoic acid (n=24), linked, D-alanine substituted + 24 PPi + 24 AMP + 48 H+  (cytosol)
   Genes: WP_061088544.1

90. isohexadecanoyl-lipoteichoic acid synthesis (n=24), unlinked, D-alanine substituted
   Isohexadecanoyllipoteichoic acid (n=24), linked, unsubstituted + 24 ATP + 24 D-Alanine -> Isohexadecanoyllipoteichoic acid (n=24), linked, D-alanine substituted + 24 PPi + 24 AMP + 48 H+  (cytosol)
   Genes: WP_061088544.1

91. anteisopentadecanoyl-lipoteichoic acid synthesis (n=24), unlinked, D-alanine substituted
   Anteisopentadecanoyllipoteichoic acid (n=24), linked, unsubstituted + 24 ATP + 24 D-Alanine -> Anteisopentadecanoyllipoteichoic acid (n=24), linked, D-alanine substituted + 24 PPi + 24 AMP + 47 H+  (cytosol)
   Genes: WP_061088544.1

92. D-alanine-poly(phosphoribitol) ligase, EC 6.1.1.13
   Prenol-45n teichoic acid + 45 ATP + 45 D-Alanine -> Prenol-45n teichoic acid-alanine substituted + 45 PPi + 45 AMP + 90 H+  (cytosol)
   Genes: WP_049539422.1 and WP_061088544.1 and WP_049539424.1

93. isoheptadecanoyl-lipoteichoic acid synthesis (n=24), unlinked, D-alanine substituted
   Isoheptadecanoyllipoteichoic acid (n=24), linked, unsubstituted + 24 ATP + 24 D-Alanine -> Isoheptadecanoyllipoteichoic acid (n=24), linked, D-alanine substituted + 24 PPi + 24 AMP + 48 H+  (cytosol)
   Genes: WP_061088544.1

94. murein D,D-carboxypeptidase (murein5px4p) (periplasm), EC 3.4.16.4
   two disacharide linked murein units, pentapeptide crosslinked tetrapeptide (A2pm->D-ala) (middle of chain) + H2O <-> D-Alanine + two disacharide linked murein units, tetrapeptide corsslinked tetrapeptide (A2pm->D-ala) (middle of chain)  (cytosol)
   Genes: WP_050260360.1 or WP_061087805.1

95. anteisoheptadecanoyl-lipoteichoic acid synthesis (n=24), unlinked, D-alanine substituted
   Anteisoheptadecanoyllipoteichoic acid (n=24), linked, unsubstituted + 24 ATP + 24 D-Alanine -> Anteisoheptadecanoyllipoteichoic acid (n=24), linked, D-alanine substituted + 24 PPi + 24 AMP + 48 H+  (cytosol)
   Genes: WP_061088544.1

96. stearoyl-lipoteichoic acid synthesis (n=24), unlinked, D-alanine substituted
   24 ATP + 24 D-Alanine + Stearoyllipoteichoic acid (n=24), linked, unsubstituted -> Stearoyllipoteichoic acid (n=24), linked, D-alanine substituted + 24 PPi + 24 AMP + 48 H+  (cytosol)
   Genes: WP_061088544.1

97. murein D,D-endopeptidase (murein4px4p) (periplasm)
   two disacharide linked murein units, tetrapeptide corsslinked tetrapeptide (A2pm->D-ala) (middle of chain) + H2O <-> two linked disacharide tetrapeptide murein units (uncrosslinked, middle of chain)  (cytosol)
   Genes: WP_050260360.1 or WP_061087805.1

98. 3-hydroxyacyl-[acyl-carrier-protein] dehydratase (n-C18:1), EC 4.2.1.61
   (R)-3-hydroxy-cis-vacc-11-enoyl-[acyl-carrier protein] <-> trans-3-cis-11-vacceoyl-[acyl-carrier protein] + H2O  (cytosol)
   Genes: WP_000565515.1

99. Acetyl-CoA:maltose O-acetyltransferase, EC 2.3.1.79
   Acetyl-CoA + Maltose -> Acetyl-maltose + CoA  (cytosol)
   Genes: WP_061088359.1 or WP_061087476.1

100. aminopeptidase, EC 3.4.13.18
   Ala-Leu + H2O -> L-Alanine + L-Leucine  (cytosol)
   Genes: WP_000631543.1 or WP_061088491.1

101. myristoyl-lipoteichoic acid synthesis (n=24), linked, glucose substituted, EC 2.4.1.52
   24 UDP-glucose + Myristoyllipoteichoic acid (n=24), linked, unsubstituted <-> Myristoyllipoteichoic acid (n=24), linked, glucose substituted + 24 UDP  (cytosol)
   Genes: WP_061088347.1

102. Protein biosynthesis
   -> Protein biosynthesis  (cytosol)
   Genes: rplK [WP_001085807.1] or (WP_061087492.1 and WP_000102427.1 and WP_061088161.1 and WP_061088106.1 and rpsR [WP_000068664.1] and WP_061088316.1 and WP_049541304.1 and rplB [WP_000512911.1] and rpmA [WP_000916509.1] and rpmD [WP_000057241.1] and rplR [WP_000624044.1] and WP_000268459.1 and rpsU [WP_000048054.1] and KK076_RS08510 [WP_001085697.1] and rplT [WP_000124834.1] and WP_061087731.1 and rpsM [WP_000090781.1] and WP_000075973.1 and WP_061087500.1 and rplP [WP_000960946.1] and rpmF [WP_000290417.1] and rpmI [WP_001125943.1] and rpsS [WP_000533766.1] and rpsJ [WP_001284513.1] and (WP_061088366.1 or WP_061087589.1) and rplM [WP_001044624.1] and rplC [WP_000160197.1] and WP_061087623.1 and WP_049539090.1 and WP_061087513.1 and rplN [WP_000616545.1] and WP_061088367.1 and rpmH [WP_000831905.1] and WP_020900968.1 and WP_061088587.1 and KK076_RS08565 [WP_001055347.1] and WP_033680654.1 and rplE [WP_000013542.1] and WP_061087710.1 and rplO [WP_000766087.1] and rplS [WP_001068669.1] and WP_061088481.1 and WP_061088475.1 and (WP_061087831.1 or rpmG [WP_001809375.1] or rpmG [WP_001265622.1]) and WP_061087792.1 and rpsC [WP_000529936.1] and WP_061088333.1 and rpsT [WP_001274000.1] and rpsQ [WP_000440801.1] and rpsP [WP_000268760.1] and rplA [WP_001085675.1] and WP_000086640.1 and WP_000038733.1 and WP_161683683.1 and rpsH [WP_000245504.1] and WP_001151784.1 and rpmJ [WP_001808836.1] and rpsG [WP_000087873.1] and WP_061088431.1 and rpsO [WP_001018251.1] and rpsE [WP_000874202.1] and rplQ [WP_000331493.1] and rpsD [WP_000092756.1] and WP_049539110.1 and WP_001808393.1 and rpmB [WP_001140948.1] and rpsL [WP_001142332.1] and WP_000103744.1 and rpsK [WP_001118385.1] and WP_000818137.1 and WP_061088372.1 and rpmC [WP_000772918.1] and WP_000109137.1 and rplX [WP_000497691.1]) or rplL [WP_001196965.1] or WP_061087398.1

103. dTDP-6-deoxy-L-mannose:NADP+ 4-oxidoreductase, EC 1.1.1.133
   GDP-L-rhamnose + NADP <-> GDP-4-oxo-L-rhamnose + NADPH + H+  (cytosol)
   Genes: WP_061088397.1

104. N-Acetyl-D-glucosamine(anhydrous)N-Acetylmuramyl-tripeptide amidase
   N-Acetyl-D-glucosamine(anhydrous)N-Acetylmuramyl-tripeptide + H2O <-> L-alanine-D-glutamate-meso-2,6-diaminoheptanedioate + N-Acetyl-D-glucosamine(anhydrous)N-Acetylmuramic acid  (cytosol)
   Genes: WP_061087719.1 or WP_061087440.1

105. anhydrous-N-Acetylmuramyl-tripeptide amidase
   1,6-anhydrous-N-Acetylmuramyl-tripeptide + H2O <-> 1,6-anhydrous-N-Acetylmuramate + L-alanine-D-glutamate-meso-2,6-diaminoheptanedioate  (cytosol)
   Genes: WP_061087719.1 or WP_061087440.1

106. anhydrous-N-Acetylmuramyl-tetrapeptide amidase
   1,6-anhydrous-N-Acetylmuramyl-tetrapeptide + H2O <-> L-alanine-D-glutamate-meso-2,6-diaminoheptanedioate-D-alanine + 1,6-anhydrous-N-Acetylmuramate  (cytosol)
   Genes: WP_061087719.1 or WP_061087440.1

107. N-Acetyl-D-glucosamine(anhydrous)N-Acetylmuramyl-tetrapeptide amidase
   N-Acetyl-D-glucosamine(anhydrous)N-Acetylmuramyl-tetrapeptide + H2O <-> L-alanine-D-glutamate-meso-2,6-diaminoheptanedioate-D-alanine + N-Acetyl-D-glucosamine(anhydrous)N-Acetylmuramic acid  (cytosol)
   Genes: WP_061087719.1 or WP_061087440.1

108. isohexadecanoyl-Diacylglycerol kinase, EC 2.7.1.107
   1,2-Diisohexadecanoyl-sn-glycerol + ATP -> ADP + 1,2-diisohexadecanoyl-sn-glycerol 3-phosphate  (cytosol)
   Genes: KK076_RS05625 [WP_000378166.1]

109. isohexadecanoyl-phosphatidate cytidylyltransferase, EC 2.7.7.41
   1,2-diisohexadecanoyl-sn-glycerol 3-phosphate + CTP -> CDP-1,2-diisohexadecanoylglycerol + PPi + H+  (cytosol)
   Genes: WP_061088470.1

110. diacylglycerol kinase (n-C18:0), EC 2.7.1.107
   1,2-Diacyl-sn-glycerol dioctadecanoyl + ATP -> ADP + 1,2-dioctadecanoyl-sn-glycerol 3-phosphate  (cytosol)
   Genes: KK076_RS05625 [WP_000378166.1]

111. CDP-diacylglycerol synthetase (n-C18:0), EC 2.7.7.41
   1,2-dioctadecanoyl-sn-glycerol 3-phosphate + CTP -> CDP-1,2-dioctadecanoylglycerol + PPi + H+  (cytosol)
   Genes: WP_061088470.1

112. NADH:hydrogen-peroxide oxidoreductase, EC 1.11.1.1
   NADH + H2O2 + H+ -> 2 H2O + NAD  (cytosol)
   Genes: WP_061088103.1

113. 3-Phospho-D-glyceroyl phosphate phosphohydrolase, EC 3.6.1.7
   H2O + 1,3-Bisphospho-D-glycerate -> Phosphate + H+ + 3-Phosphoglycerate  (cytosol)
   Genes: WP_001174612.1

114. ATP:D-fructose 6-phosphotransferase, EC 2.7.1.1, 2.7.1.4
   D-Fructose + ATP -> ADP + H+ + D-fructose-6-phosphate  (cytosol)
   Genes: WP_000164311.1

115. D-mannose-6-phosphate aldose-ketose-isomerase, EC 5.3.1.8
   D-mannose-6-phosphate <-> D-fructose-6-phosphate  (cytosol)
   Genes: WP_061088206.1

116. D-glucose-6-phosphate aldose-ketose-isomerase, EC 5.3.1.9
   D-glucose-6-phosphate <-> D-fructose-6-phosphate  (cytosol)
   Genes: WP_000018269.1

117. Arbutin 6-phosphate glucohydrolase, EC 3.2.1.86
   H2O + Arbutin-6P <-> D-glucose-6-phosphate + Quinol  (cytosol)
   Genes: WP_061088467.1

118. 13-methyl-3-hydroxy-tetra-decanoyl-ACP hydro-lyase, EC 4.2.1.0
   13-methyl-3-hydroxy-tetra-decanoyl-ACP <-> 13-methyl-trans-tetra-dec-2-enoyl-ACP + H2O  (cytosol)
   Genes: WP_000565515.1

119. 6-phospho-beta-glucosidase
   H2O + Salicin-6P -> D-glucose-6-phosphate + Saligenin  (cytosol)
   Genes: WP_061088467.1

120. isoheptadecanoyl-Diacylglycerol kinase, EC 2.7.1.107
   1,2-Diisoheptadecanoyl-sn-glycerol + ATP <-> 1,2-diisoheptadecanoyl-sn-glycerol 3-phosphate + ADP  (cytosol)
   Genes: KK076_RS05625 [WP_000378166.1]

121. isoheptadecanoyl-phosphatidate cytidylyltransferase, EC 2.7.7.41
   CTP + 1,2-diisoheptadecanoyl-sn-glycerol 3-phosphate -> PPi + H+ + CDP-1,2-diisoheptadecanoylglycerol  (cytosol)
   Genes: WP_061088470.1

122. 3-hydroxyacyl-[acyl-carrier-protein] dehydratase (n-C18:0), EC 4.2.1.61
   R-3-Hydroxyoctadecanoyl-acyl-carrierprotein- <-> trans-octadec-2-enoyl-[acyl-carrier protein] + H2O  (cytosol)
   Genes: WP_000565515.1

123. 3-Oxooctodecanoyl-ACP:malonyl-[acyl-carrier-protein] C-acyltransferase (decarboxylating), EC 2.3.1.0
   hexadecanoyl-acp + Malonyl-acyl-carrierprotein- -> CO2 + ACP + 3-Oxooctodecanoyl-ACP  (cytosol)
   Genes: WP_061088369.1

124. 3-Hydroxyoctodecanoyl-ACP:NADP+ oxidoreductase, EC 1.1.1.0
   3-Oxooctodecanoyl-ACP + NADPH + H+ <-> 3-Hydroxyoctodecanoyl-ACP + NADP  (cytosol)
   Genes: WP_001176208.1

125. trans-Octodec-2-enoyl-ACP hydro-lyase, EC 4.2.1.0
   3-Hydroxyoctodecanoyl-ACP <-> trans-Octodec-2-enoyl-ACP + H2O  (cytosol)
   Genes: WP_000565515.1

126. anteisopentadecanoyl-Diacylglycerol kinase, EC 2.7.1.107
   1,2-Dianteisopentadecanoyl-sn-glycerol + ATP <-> ADP + 1,2-dianteisopentadecanoyl-sn-glycerol 3-phosphate  (cytosol)
   Genes: KK076_RS05625 [WP_000378166.1]

127. anteisopentadecanoyl-phosphatidate cytidylyltransferase, EC 2.7.7.41
   1,2-dianteisopentadecanoyl-sn-glycerol 3-phosphate + CTP -> PPi + H+ + CDP-1,2-dianteisopentadecanoylglycerol  (cytosol)
   Genes: WP_061088470.1

128. 9-methyl-3-hydroxy-decanoyl-ACP hydro-lyase, EC 4.2.1.0
   9-methyl-3-hydroxy-decanoyl-ACP <-> 9-methyl-trans-dec-2-enoyl-ACP + H2O  (cytosol)
   Genes: WP_000565515.1

129. isotetradecanoyl-lipoteichoic acid synthesis (n=24), linked, glucose substituted, EC 2.4.1.52
   24 UDP-glucose + Isotetradecanoyllipoteichoic acid (n=24), linked, unsubstituted <-> Isotetradecanoyllipoteichoic acid (n=24), linked, glucose substituted + 24 UDP  (cytosol)
   Genes: WP_061088347.1

130. isohexadecanoyl-lipoteichoic acid synthesis (n=24), linked, glucose substituted, EC 2.4.1.52
   24 UDP-glucose + Isohexadecanoyllipoteichoic acid (n=24), linked, unsubstituted <-> Isohexadecanoyllipoteichoic acid (n=24), linked, glucose substituted + 24 UDP  (cytosol)
   Genes: WP_061088347.1

131. Dihydrolipoamide:NAD+ oxidoreductase, EC 1.8.1.4
   NAD + Dihydrolipoamide <-> NADH + H+ + Lipoamide  (cytosol)
   Genes: WP_061088065.1 or WP_000958932.1

132. murein D,D-endopeptidase (murein4px4px4p) (periplasm)
   three disacharide linked murein units (tetrapeptide crosslinked tetrapeptide (A2pm->D-ala) & tetrapeptide corsslinked tetrapeptide (A2pm->D-ala)) (middle of chain) + H2O <-> three disacharide linked murein units (tetrapeptide crosslinked tetrapeptide (A2pm->D-ala), one uncrosslinked tetrapaptide) (middle of chain)  (cytosol)
   Genes: WP_050260360.1 or WP_061087805.1

133. diacylglycerol kinase (n-C12:0), EC 2.7.1.107
   1,2-Diacyl-sn-glycerol didodecanoyl + ATP -> ADP + 1,2-didodecanoyl-sn-glycerol 3-phosphate  (cytosol)
   Genes: KK076_RS05625 [WP_000378166.1]

134. CDP-diacylglycerol synthetase (n-C12:0), EC 2.7.7.41
   1,2-didodecanoyl-sn-glycerol 3-phosphate + CTP -> CDP-1,2-didodecanoylglycerol + PPi + H+  (cytosol)
   Genes: WP_061088470.1

135. 6-phospho-beta-D-glucosyl-(1->4)-D-glucose 6-phosphoglucohydrolase, EC 3.2.1.86
   cellobiose 6-phoshate + H2O -> D-Glucose + D-glucose-6-phosphate  (cytosol)
   Genes: WP_061088467.1

136. Undecaprenyl-diphospho-N-acetylmuramoyl-(N-acetylglucosamine)-, EC 6.3.1.2
   ATP + NH3 + Undecaprenyl-diphospho-N-acetylmuramoyl--N-acetylglucosamine-L-ala-D-glu-meso-2-6-diaminopimeloyl-D-ala-D-ala -> Undecaprenyl-diphospho-N-acetylmuramoyl-(N-acetylglucosamine)-L-alanyl-D-glutaminyl-meso-2,6-diaminopimeloyl-D-alanyl-D-alanine + ADP + Phosphate + H+  (cytosol)
   Genes: WP_001122886.1

137. adenylate kinase (Inorganic triphosphate)
   Triphosphate + AMP <-> ADP + PPi  (cytosol)
   Genes: KK076_RS08470 [WP_001050436.1]

138. 3-hydroxyacyl-[acyl-carrier-protein] dehydratase (n-C14:1), EC 4.2.1.61
   (R)-3-hydroxy-cis-myristol-7-eoyl-[acyl-carrier protein] <-> trans-3-cis-7-myristoleoyl-[acyl-carrier protein] + H2O  (cytosol)
   Genes: WP_000565515.1

139. isotetradecanoyl-Diacylglycerol kinase, EC 2.7.1.107
   1,2-Diisotetradecanoyl-sn-glycerol + ATP <-> ADP + 1,2-diisotetradecanoyl-sn-glycerol 3-phosphate  (cytosol)
   Genes: KK076_RS05625 [WP_000378166.1]

140. isotetradecanoyl-phosphatidate cytidylyltransferase, EC 2.7.7.41
   1,2-diisotetradecanoyl-sn-glycerol 3-phosphate + CTP -> CDP-1,2-diisotetradecanoylglycerol + PPi + H+  (cytosol)
   Genes: WP_061088470.1

141. diacylglycerol kinase (n-C14:0), EC 2.7.1.107
   1,2-Diacyl-sn-glycerol ditetradecanoyl + ATP -> ADP + 1,2-ditetradecanoyl-sn-glycerol 3-phosphate  (cytosol)
   Genes: KK076_RS05625 [WP_000378166.1]

142. CDP-diacylglycerol synthetase (n-C14:0), EC 2.7.7.41
   1,2-ditetradecanoyl-sn-glycerol 3-phosphate + CTP -> PPi + H+ + CDP-1,2-ditetradecanoylglycerol  (cytosol)
   Genes: WP_061088470.1

143. (S)-2-Aceto-2-hydroxybutanoate pyruvate-lyase (carboxylating), EC 2.2.1.6
   2-Oxobutyrate + 2-Hydroxyethyl-ThPP <-> TPP + 2-Aceto-2-hydroxybutanoate  (cytosol)
   Genes: WP_061088445.1 and WP_000411736.1

144. diacylglycerol kinase (n-C16:1), EC 2.7.1.107
   1,2-Diacyl-sn-glycerol dihexadec-9-enoyl + ATP -> ADP + 1,2-dihexadec-9-enoyl-sn-glycerol 3-phosphate  (cytosol)
   Genes: KK076_RS05625 [WP_000378166.1]

145. CDP-diacylglycerol synthetase (n-C16:1), EC 2.7.7.41
   1,2-dihexadec-9-enoyl-sn-glycerol 3-phosphate + CTP -> CDP-1,2-dihexadec-9-enoylglycerol + PPi + H+  (cytosol)
   Genes: WP_061088470.1

146. rxn04132
   5-Hydroxyisourate + H2O -> CO2 + H+ + (R)-Allantoin  (cytosol)

147. rxn04133
   H2O + 5-Hydroxyisourate -> Allantoin + CO2 + H+  (cytosol)

148. RXN-13329
   Glyoxalate + NH3 -> Iminoglycine + H2O  (cytosol)

149. enterobactin Fe(III) binding (spontaneous)
   Enterobactin + fe3 -> Fe-enterochlin  (extracellular space)

150. rxn12008, EC 2.5.1.-
   all-trans-Heptaprenyl diphosphate + Isopentenyldiphosphate -> Farnesylfarnesylgeraniol + PPi + H+  (cytosol)

151. O-Succinylbenzoyl-CoA 1,4-dihydroxy-2-naphthoate-lyase, EC 4.1.3.36
   Succinylbenzoyl-CoA -> CoA + 1-4-Dihydroxy-2-naphthoate  (cytosol)

152. TECA4S
   30 UDP-N-acetyl-D-galactosamine + H2O + 30 UDP-glucose -> 30 UDP + 30 H+ + 30 UMP + tcam  (cytosol)

153. Biotin synthase
   Dethiobiotin + H2O + ATP + 2 NAD + H2S -> 2 NADH + PPi + AMP + 3 H+ + BIOT  (cytosol)

154. stearoyl-UDP-glucosyltransferase (monoglucosyl)
   UDP-glucose + 1,2-Diacyl-sn-glycerol dioctadecanoyl -> Monoglucosyl-1,2 distearoylglycerol + UDP  (cytosol)

155. stearoyl-UDP-glucosyltransferase (diglucosyl)
   UDP-glucose + Monoglucosyl-1,2 distearoylglycerol -> UDP + Diglucosyl-1,2 distearoylglycerol  (cytosol)

156. stearoyl-lipoteichoic acid synthesis (n=24), linked, unsubstituted, EC 2.7.8.12
   Diglucosyl-1,2 distearoylglycerol + 24 CDPglycerol -> 24 CMP + 24 H+ + Stearoyllipoteichoic acid (n=24), linked, unsubstituted  (cytosol)

157. stearoyl-lipoteichoic acid synthesis (n=24), linked, glucose substituted, EC 2.4.1.52
   Stearoyllipoteichoic acid (n=24), linked, unsubstituted + 24 UDP-glucose <-> Stearoyllipoteichoic acid (n=24), linked, glucose substituted + 24 UDP  (cytosol)
   Genes: WP_061088347.1

158. stearoyl-lipoteichoic acid synthesis (n=24), linked, N-acetylglucosamine substituted, EC 2.7.8.-
   24 UDP-N-acetylglucosamine + Stearoyllipoteichoic acid (n=24), linked, unsubstituted -> 24 UDP + Stearoyllipoteichoic acid (n=24), linked, N-acetyl-D-glucosamine  (cytosol)

159. fumarate reductase, EC 1.3.99.1
   Fumarate + 2-Demethylmenaquinol 8 -> Succinate + 2-Demethylmenaquinone 8  (cytosol)

160. S-adenosylmethione:2-demethylmenaquinone methyltransferase
   S-Adenosyl-L-methionine + 2-Demethylmenaquinone 8 -> S-Adenosyl-homocysteine + H+ + Menaquinone 8  (cytosol)

161. L-Lactate dehydrogenase (menaquinone), EC 1.1.2.3
   Menaquinone 8 + L-Lactate -> Menaquinol 8 + Pyruvate  (cytosol)
   Genes: WP_049539154.1

162. Adenosine 3',5'-bisphosphate 3'-phosphohydrolase, EC 3.1.3.7
   H2O + Adenosine 3-5-bisphosphate -> Phosphate + AMP  (cytosol)

163. CDP-glycerol:poly(glycerophosphate) glycerophosphotransferase, EC 2.7.8.12
   45 CDPglycerol + N-Acetyl-beta-D-mannosaminyl-1,4-N-acetyl-D- glucosaminyldiphosphoundecaprenol -> 45 CMP + 45 H+ + Prenol-45n teichoic acid  (cytosol)

164. Poly(glycerol-phosphate) alpha-glucosyltransferase, EC 2.4.1.52
   45 UDP-glucose + Prenol-45n teichoic acid -> 45 UDP + Prenol-45n teichoic acid-glucose substituted  (cytosol)

165. uridine phosphorylase
   Phosphate + Deoxyuridine -> Uracil + Ribose 1-phosphate  (cytosol)

166. 4-amino-2-methyl-5-phosphomethylpyrimidine synthetase
   H2O + AIR -> 2 Formate + 4 H+ + 4-Amino-5-phosphomethyl-2-methylpyrimidine  (cytosol)

167. biotin-carboxyl-carrier-protein:carbon-dioxide ligase (ADP-forming), EC 6.3.4.14
   H2CO3 + Holo-[carboxylase] + ATP -> Carboxybiotin-carboxyl-carrier protein + ADP + Phosphate + H+  (cytosol)
   Genes: WP_061088368.1 and WP_061087640.1 and WP_033680660.1

168. Acetyl-CoA:carbon-dioxide ligase (ADP-forming), EC 6.4.1.2
   Acetyl-CoA + Carboxybiotin-carboxyl-carrier protein -> Malonyl-CoA + Holo-[carboxylase]  (cytosol)
   Genes: WP_033680658.1 and WP_033680659.1

Genes: WP_061088347.1, WP_061087548.1, WP_061087852.1, WP_061087909.1, WP_061087391.1, WP_000609606.1, WP_061088095.1, WP_061088559.1, WP_061087685.1, WP_061087586.1, WP_061087800.1, WP_049535169.1, WP_061088334.1, WP_061088172.1, WP_061088093.1, WP_061087585.1, WP_061087392.1, WP_061087918.1, WP_061087815.1, WP_061087858.1, WP_061087841.1, WP_000631543.1, WP_061088491.1, WP_061088488.1, WP_000658436.1, WP_020900979.1, WP_061088470.1, WP_000565515.1, WP_061087759.1, WP_061087469.1, WP_061088270.1, WP_050260360.1, WP_061087805.1, WP_061088544.1, WP_061088319.1, KK076_RS05625, WP_061087774.1, WP_061087506.1, WP_061088575.1, WP_000136444.1, KK076_RS07830, WP_061087853.1, WP_061088368.1, WP_061087640.1, WP_033680660.1, WP_061088094.1, WP_020900940.1, WP_001176208.1, WP_049539154.1, WP_001122886.1, WP_033680658.1, WP_033680659.1, gmk, WP_061088462.1, WP_061088461.1, WP_000739245.1, WP_000661480.1, WP_000201903.1, WP_049539287.1, KK076_RS08445, WP_061087610.1, WP_049539286.1, WP_061088044.1, WP_061088359.1, WP_061087476.1, WP_061088494.1, rplK, WP_061087492.1, WP_000102427.1, WP_061088161.1, WP_061088106.1, rpsR, WP_061088316.1, WP_049541304.1, rplB, rpmA, rpmD, rplR, WP_000268459.1, rpsU, KK076_RS08510, rplT, WP_061087731.1, rpsM, WP_000075973.1, WP_061087500.1, rplP, rpmF, rpmI, rpsS, rpsJ, WP_061088366.1, WP_061087589.1, rplM, rplC, WP_061087623.1, WP_049539090.1, WP_061087513.1, rplN, WP_061088367.1, rpmH, WP_020900968.1, WP_061088587.1, KK076_RS08565, WP_033680654.1, rplE, WP_061087710.1, rplO, rplS, WP_061088481.1, WP_061088475.1, WP_061087831.1, rpmG, WP_061087792.1, rpsC, WP_061088333.1, rpsT, rpsQ, rpsP, rplA, WP_000086640.1, WP_000038733.1, WP_161683683.1, rpsH, WP_001151784.1, rpmJ, rpsG, WP_061088431.1, rpsO, rpsE, rplQ, rpsD, WP_049539110.1, WP_001808393.1, rpmB, rpsL, WP_000103744.1, rpsK, WP_000818137.1, WP_061088372.1, rpmC, WP_000109137.1, rplX, rplL, WP_061087398.1, WP_061088397.1, WP_061087719.1, WP_061087440.1, WP_061088103.1, WP_001174612.1, WP_000164311.1, WP_061088467.1, WP_061088369.1, WP_061087857.1, WP_061088206.1, WP_061088242.1, WP_061088181.1, WP_049539422.1, WP_049539424.1, WP_000018269.1, WP_049531626.1, WP_061088065.1, WP_000958932.1, WP_061087508.1, WP_061088395.1, WP_061087540.1, KK076_RS08470, WP_061088445.1, WP_000411736.1, WP_061087505.1